One subsystem of AGORA2 Escherichia coli 3006, a genome-scale metabolic model of Escherichia coli 3006, version 2.01: 3 reactions and 2 genes.

1. 3-Hydroxy-OPC4-CoA :NAD+ Oxidoreductase
   3-Hydroxy-OPC4-CoA + NAD+ <-> 3-Oxo-OPC4-CoA + H+ + NADH  (cytosol)
   Genes: EC3006_RS10650 or EC3006_RS03160

2. 3-Hydroxy-OPC6-CoA:NAD+ Oxidoreductase
   3-Hydroxy-OPC6-CoA + NAD+ <-> 3-Oxo-OPC6-CoA + H+ + NADH  (cytosol)
   Genes: EC3006_RS03160 or EC3006_RS10650

3. 3-Hydroxy-OPC8-CoA:NAD+ Oxidoreductase
   3-Hydroxy-OPC8-CoA + NAD+ <-> 3-Oxo-OPC8-CoA + H+ + NADH  (cytosol)
   Genes: EC3006_RS03160 or EC3006_RS10650

Subsystem: Fatty acid biosynthesis